De Novo Triacylglycerol Biosynthesis TG(20:0/14:0/18:0) (SMP0158262)

Organism: Bos taurus
Category: Metabolite Pathway / Metabolic
Propagated by homology from SMP0026218

Summary:
A triglyceride (TG, triacylglycerol, TAG, or triacylglyceride) is an ester derived from glycerol and three fatty acids. Triglycerides are the main constituents of body fat in humans and other animals, as well as vegetable fat. They are also present in the blood to enable the bidirectional transference of adipose fat and blood glucose from the liver, and are a major component of human skin oils. (Wikipedia) De novo biosynthesis of triglycerides is also known as the phosphatidic acid pathway, and it is mainly associated with the liver and adipose tissue. All membrane-localized enzymes are coloured dark green in the image. First, dihydroxyacetone phosphate (or glycerone phosphate) from glycolysis is used by the cytosolic enzyme glycerol-3-phosphate dehydrogenase [NAD(+)] to synthesize sn-glycerol 3-phosphate. Second, the mitochondrial outer membrane enzyme glycerol-3-phosphate acyltransferase esterifies an acyl-group to the sn-1 position of sn-glycerol 3-phosphate to form 1-acyl-sn-glycerol 3-phosphate (lysophosphatidic acid or LPA). The next three steps are localized to the endoplasmic reticulum membrane. The enzyme 1-acyl-sn-glycerol-3-phosphate acyltransferase converts LPA into phosphatidic acid (1,2-diacyl-sn-glycerol 3-phosphate) by esterifying an acyl-group to the sn-2 position of the glycerol backbone. Next, magnesium-dependent phosphatidate phosphatase catalyzes the conversion of phosphatidic acid into diacylglycerol. Last, the enzyme diacylglycerol O-acyltransferase synthesizes triacylglycerol from diacylglycerol and a fatty acyl-CoA.

Proteins:
Glycerol-3-phosphate dehydrogenase [NAD(+)], cytoplasmic (GPD1, Q5EA88)

Metabolites:
Coenzyme A; DG(20:0/14:0/0:0); Dihydroxyacetone phosphate; Eicosanoyl-CoA; Glycerol 3-phosphate; Hydrogen Ion; LysoPA(20:0/0:0); NAD; NADH; PA(20:0/14:0); Phosphate; Stearoyl-CoA; Tetradecanoyl-CoA ; TG(20:0/14:0/18:0); Water

Reactions among these elements:
1. Dihydroxyacetone phosphate + NADH => Glycerol 3-phosphate + NAD; enzyme: Glycerol-3-phosphate dehydrogenase [NAD(+)], cytoplasmic (GPD1)
2. Eicosanoyl-CoA + Glycerol 3-phosphate => Coenzyme A + LysoPA(20:0/0:0); enzyme: Glycerol-3-phosphate acyltransferase (GNPAT)
3. LysoPA(20:0/0:0) + Tetradecanoyl-CoA  => Coenzyme A + PA(20:0/14:0); enzyme: 1-Acyl-sn-glycerol-3-phosphate acyltransferase (AGPAT1)
4. PA(20:0/14:0) + Water => DG(20:0/14:0/0:0) + Phosphate; enzyme: Phosphatidate phosphatase
5. DG(20:0/14:0/0:0) + Stearoyl-CoA => TG(20:0/14:0/18:0) + Coenzyme A; enzyme: Diacylglycerol O-acyltransferase

References:
PMID 16305752, PMID 16276094, PMID 11860120, PMID 19393038, PMID 11827942, PMID 12077321